v4.1.2 (Halion1/dFBA-Y.lipo): Sesquiterpenoid and triterpenoid biosynthesis
Organism: Yarrowia lipolytica
3 reactions and 2 genes.

1. squalene epoxidase (NAD), EC 1.14.14.17
   H+ + NADH + oxygen + squalene → (S)-2,3-epoxysqualene + H2O + NAD  (endoplasmic reticulum)
   Genes: YALI0E15730g
   Evidence: PMID 10622712
   Note: Reaction included due to orthology and bidirectional BLAST with S. cerevisiae gene, added by getModelFromHomology

2. squalene epoxidase (NADP), EC 1.14.14.17
   H+ + NADPH + oxygen + squalene → (S)-2,3-epoxysqualene + H2O + NADP(+)  (endoplasmic reticulum)
   Genes: YALI0E15730g
   Evidence: PMID 10622712
   Note: Reaction included due to orthology and bidirectional BLAST with S. cerevisiae gene, added by getModelFromHomology

3. squalene synthase, EC 2.5.1.21
   2 farnesyl diphosphate + H+ + NADPH → 2 diphosphate + NADP(+) + squalene  (cytoplasm)
   Genes: YALI0A10076g
   Note: Reaction included due to orthology and bidirectional BLAST with S. cerevisiae gene, added by getModelFromHomology